Phosphatidylethanolamine Biosynthesis PE(20:4(8Z,11Z,14Z,17Z)-2OH(5S,6R)/15:0) (SMP0127498, PW129117)

Organism: Homo sapiens
Category: Metabolic

Reactions among these elements
1. Ethanolamine + Adenosine triphosphate => O-Phosphoethanolamine + Adenosine diphosphate + Hydrogen Ion; catalysed by Choline/ethanolamine kinase (CHKA)
2. Cytidine triphosphate + O-Phosphoethanolamine => Pyrophosphate + CDP-ethanolamine; catalysed by Ethanolamine-phosphate cytidylyltransferase (PCYT2)

Proteins
Choline/ethanolamine kinase (CHKB, Q9Y259); Ethanolamine-phosphate cytidylyltransferase (PCYT2, Q99447); PhosphatidylSerine SYnthase; Choline/EthanolaminePhosphoTransferase

Genes in the diagram
CHKA, PTDSS1, PISD, CEPT1

Metabolites
Adenosine diphosphate; Adenosine triphosphate; Carbon dioxide; CDP-ethanolamine; Choline; Cytidine monophosphate; Cytidine triphosphate; Ethanolamine; Hydrogen Ion; L-Serine; O-Phosphoethanolamine; Phosphatidylcholine; Pyrophosphate

Summary
Phosphatidylethanolamines (PE) are a class of phospholipids that incorporate a phosphoric acid headgroup into a diacylglycerol backbone. They are the second most abundant phospholipid in eukaryotic cell membranes, and contrary to phosphatidylcholine, it is concentrated with phosphatidylserine in the cell membrane's inner leaflet. In Homo sapiens, there exist two phosphatidylethanolamine biosynthesis pathways. In the visualization, all enzymes that are dark green in colour are membrane-localized. The first pathway synthesizes phosphatidylethanolamine from ethanolamine via the Kennedy pathway. First, the cytosol-localized enzyme choline/ethanolamine kinase catalyzes the conversion of choline into phosphocholine. Second, choline-phosphate cytidylyltransferase, localized to the endoplasmic reticulum membrane, catalyzes the conversion of phosphocholine to CDP-choline. Last, choline/ethanolaminephosphotransferase catalyzes phosphatidylcholine biosynthesis from CDP-choline. It requires either magnesium or manganese ions as cofactors. Phosphatidylethanolamine is also synthesized from phosphatidylserine at the mitochondrial inner membrane by phosphatidylserine decarboxylase. Phosphatidylserine, itself, is synthesized using a base-exchange reaction with phosphatidylcholine. This reaction is catalyzed by phosphatidylserine synthase which is located in the endoplasmic reticulum membrane.

References
PMID 22791820, PMID 10893425, PMID 19915674, PMID 1618328, PMID 16554811, PMID 15489334, PMID 9083101, PMID 14702039